Ubiquinone and other terpenoid-quinone biosynthesis in Escherichia coli KTE236
Subsystem of AGORA2 Escherichia coli KTE236, a genome-scale metabolic model of Escherichia coli KTE236, version 2.01. It holds 28 reactions and 19 genes.

1. oxidoreductase (2OMMBOX), EC 1.14.13.-
   2-Octaprenyl-3-methyl-6-methoxy-1,4-benzoquinone + NADPH + O2 → H2O + NADP+ + 2-Octaprenyl-3-methyl-5-hydroxy-6-methoxy-1,4-benzoquinone  (cytosol)
   Genes: 1181780.3.620_16.peg

2. 3-demethylubiquinone-9 3-o-methyltransferase (DMQMT2), EC 2.1.1.64
   S-Adenosyl-L-methionine + 2-Octaprenyl-3-methyl-5-hydroxy-6-methoxy-1,4-benzoquinone ⇌ S-Adenosyl-L-homocysteine + Ubiquinone-8  (cytosol)
   Genes: 1181780.3.2495_11.peg or 1181780.3.2495_11.peg or 1181780.3.4952_11.peg or 1181780.3.4952_11.peg or 1181780.3.4953_11.peg or 1181780.3.4953_11.peg

3. S-adenosylmethione,2-demthylmenaquinone methyltransferase (menaquinone 7) (AMMQT72)
   S-Adenosyl-L-homocysteine + Menaquinol 7 + NADP+ → 2-Demethylmenaquinone 7 + S-Adenosyl-L-methionine + NADPH  (cytosol)

4. 1,4-dihydroxy-2-naphthoate polyprenyltransferase (DHNAOT7), EC 2.5.1.74
   2-Demethylmenaquinone 7 + CO2 + NADH + Diphosphate → 1,4-Dihydroxy-2-naphthoate + all-trans-Heptaprenyl diphosphate + NAD+  (cytosol)

5. 1,4-dihydroxy-2-naphthoate octaprenyltransferase (DHNAOT)
   1,4-Dihydroxy-2-naphthoate + all-trans-Octaprenyl diphosphate → 2-Demethylmenaquinone 8 + CO2 + H+ + Diphosphate  (cytosol)
   Genes: 1181780.3.4507.peg

6. S-adenosylmethione:2-demthylmenaquinone methyltransferase (menaquinone 8) (AMMQT8r)
   2-Demethylmenaquinone 8 + S-Adenosyl-L-methionine ⇌ S-Adenosyl-L-homocysteine + H+ + Menaquinone 8  (cytosol)
   Genes: 1181780.3.4400.peg

7. 1,4-dihydroxy-2-naphthoate octaprenyltransferase (DHNAOT4), EC 2.5.1.74
   1,4-Dihydroxy-2-naphthoate + H+ + all-trans-Octaprenyl diphosphate → 2-Demethylmenaquinol 8 + CO2 + Diphosphate  (cytosol)

8. S-adenosylmethione:2-demthylmenaquinole methyltransferase (menaquinone 8) (AMMQLT8), EC 2.1.1.163
   2-Demethylmenaquinol 8 + S-Adenosyl-L-methionine → S-Adenosyl-L-homocysteine + H+ + Menaquinol 8  (cytosol)

9. 3-Dimethylubiquinonol 3-methyltransferase (DMQMT), EC 2.1.1.64
   2-Octaprenyl-3-methyl-5-hydroxy-6-methoxy-1,4-benzoquinol + S-Adenosyl-L-methionine → S-Adenosyl-L-homocysteine + H+ + Ubiquinol-8  (cytosol)

10. 2-octaprenyl-6-hydroxyphenol methylase (OHPHM), EC 2.1.1.222, 2.1.1.64
   2-Octaprenyl-6-hydroxyphenol + S-Adenosyl-L-methionine → 2-Octaprenyl-6-methoxyphenol + S-Adenosyl-L-homocysteine + H+  (cytosol)
   Genes: 1181780.3.2495_11.peg or 1181780.3.2495_11.peg or 1181780.3.4952_11.peg or 1181780.3.4952_11.peg or 1181780.3.4953_11.peg or 1181780.3.4953_11.peg

11. 2-octaprenyl-6-methoxyphenol hydroxylase (2OMPHH), EC 1.14.13.-
   2-Octaprenyl-6-methoxyphenol + O2 → 2-Octaprenyl-6-methoxy-1,4-benzoquinone + H2O  (cytosol)
   Genes: 1181780.3.3229.peg

12. 2-octaprenyl-6-methoxyphenol hydroxylase (anaerobic) (OMPHHX3), EC 1.14.13.-
   2-Octaprenyl-6-methoxyphenol + 2 ATP + 3 H2O + NAD+ → 2-Octaprenyl-6-methoxy-1,4-benzoquinol + 2 ADP + 3 H+ + NADH + 2 phosphate  (cytosol)

13. 2-Octaprenyl-6-methoxy-benzoquinol methylase (OMBZLM), EC 2.1.1.201
   2-Octaprenyl-6-methoxy-1,4-benzoquinol + S-Adenosyl-L-methionine → 2-Octaprenyl-3-methyl-6-methoxy- 1,4-benzoquinol + S-Adenosyl-L-homocysteine + H+  (cytosol)

14. 2-Octaprenyl-3-methyl-6-methoxy-1,4-benzoquinol hydroxylase (anaerobic) (OMMBLHX3), EC 1.14.13.-
   2-Octaprenyl-3-methyl-6-methoxy- 1,4-benzoquinol + 2 ATP + 3 H2O + NAD+ → 2-Octaprenyl-3-methyl-5-hydroxy-6-methoxy-1,4-benzoquinol + 2 ADP + 3 H+ + NADH + 2 phosphate  (cytosol)

15. Chorismate pyruvate lyase (CHRPL), EC 4.1.3.40
   chorismate → 4-hydroxybenzoate + Pyruvate  (cytosol)
   Genes: 1181780.3.4635_1.peg

16. Hydroxybenzoate octaprenyltransferase (HBZOPT), EC 2.5.1.39
   4-hydroxybenzoate + all-trans-Octaprenyl diphosphate → 3-Octaprenyl-4-hydroxybenzoate + Diphosphate  (cytosol)
   Genes: 1181780.3.4636_4.peg

17. Octaprenyl-hydroxybenzoate decarboxylase (OPHBDC), EC 4.1.1.-
   3-Octaprenyl-4-hydroxybenzoate + H+ → 2-Octaprenylphenol + CO2  (cytosol)
   Genes: 1181780.3.4408_6.peg

18. R04987 (NOPHMO), EC 1.14.13.-
   2-Octaprenylphenol + H+ + NADPH + O2 → 2-Octaprenyl-6-hydroxyphenol + H2O + NADP+  (cytosol)
   Genes: 1181780.3.3228.peg

19. 2-Octaprenylphenol hydroxylase (anaerobic) (OPHHX3)
   2-Octaprenylphenol + 2 ATP + 3 H2O + NAD+ → 2-Octaprenyl-6-hydroxyphenol + 2 ADP + 3 H+ + NADH + 2 phosphate  (cytosol)

20. 2 succinyl 6 hydroxy 2 4 cyclohexadiene 1 carboxylate synthase (2S6HCC), EC 4.2.99.20, 2.2.1.9
   2-Oxoglutarate + H+ + Isochorismate ⇌ 2-Succinyl-6-hydroxy-2,4-cyclohexadiene-1-carboxylate + CO2 + Pyruvate  (cytosol)

21. O-succinylbenzoate-CoA synthase (SUCBZS), EC 4.2.1.-
   2-Succinyl-6-hydroxy-2,4-cyclohexadiene-1-carboxylate → H2O + o-Succinylbenzoate  (cytosol)
   Genes: 1181780.3.2528.peg

22. o-succinylbenzoate-CoA ligase (SUCBZL), EC 6.2.1.26
   ATP + CoA + o-Succinylbenzoate → AMP + Diphosphate + O-Succinylbenzoyl-CoA  (cytosol)
   Genes: 1181780.3.2527.peg

23. 1,4-dihydroxy-2-naphthoyl-CoA synthase (DHNAS)
   H+ + O-Succinylbenzoyl-CoA → 1,4-Dihydroxy-2-naphthoyl-CoA + H2O  (cytosol)
   Genes: A197_RS08825

24. 1,4-dihydroxy-2-naphthoyl-CoA hydrolase (NCOAH)
   1,4-Dihydroxy-2-naphthoyl-CoA + H2O → CoA + 1,4-Dihydroxy-2-naphthoate + H+  (cytosol)
   Genes: 1181780.3.1783.peg

25. naphthoate synthase (NPHS), EC 4.1.3.36
   O-Succinylbenzoyl-CoA → CoA + 1,4-Dihydroxy-2-naphthoate  (cytosol)
   Genes: 1181780.3.2529.peg

26. isochorismate synthase (ICHORS), EC 5.4.99.6
   chorismate ⇌ Isochorismate  (cytosol)
   Genes: 1181780.3.2532.peg

27. 2-succinyl-5-enolpyruvyl-6-hydroxy-3-cyclohexene-1-carboxylic-acid synthase (SEPHCHS), EC 2.2.1.9
   2-Oxoglutarate + H+ + Isochorismate → 2-Succinyl-5-enolpyruvyl-6-hydroxy-3-cyclohexene-1-carboxylate + CO2  (cytosol)
   Genes: 1181780.3.2531.peg

28. 2-succinyl-6-hydroxy-2,4-cyclohexadiene-1-carboxylate synthase (SHCHCS3), EC 4.2.99.20
   2-Succinyl-5-enolpyruvyl-6-hydroxy-3-cyclohexene-1-carboxylate → 2-Succinyl-6-hydroxy-2,4-cyclohexadiene-1-carboxylate + Pyruvate  (cytosol)
   Genes: 1181780.3.2530.peg